metaCyc (sthiele/pyasp): 1,4-dimethylbenzene degradation to 4-methylbenzoate
Organism: an organism or community that the file does not name
3 reactions.
The model file names no subsystems; reactions are grouped by the subsystem or pathway that their identifiers have in BiGG, VMH, KEGG or MetaCyc, so a group may be only a fragment of its pathway.

1. toluene monooxygenase (pWW0)
   H+: H + p-xylene: C8H10 + NADH: C21H27N7O14P2 + oxygen: O2 <=> 4-methylbenzyl alcohol: C8H10O + NAD+: C21H26N7O14P2 + H2O: H2O  (CCO-CYTOSOL)

2. Benzaldehyde dehydrogenase
   4-methylbenzaldehyde: C8H8O + NAD+: C21H26N7O14P2 + H2O: H2O <=> 4-toluenecarboxylate: C8H7O2 + NADH: C21H27N7O14P2 + 2 H+: H  (CCO-CYTOSOL)

3. 4-Methylbenzyl alcohol:NAD+ oxidoreductase
   4-methylbenzyl alcohol: C8H10O + NAD+: C21H26N7O14P2 <=> H+: H + 4-methylbenzaldehyde: C8H8O + NADH: C21H27N7O14P2  (CCO-CYTOSOL)